Amino sugar and nucleotide sugar metabolism in Methanosarcina acetivorans C2A
Subsystem of maranas_iVS941_09292015.sbml3 (dengxiao01/model_contorl), a genome-scale metabolic model of Methanosarcina acetivorans C2A. It holds 3 reactions and 3 genes.
The model file names no subsystems; reactions are grouped by the subsystem or pathway that their identifiers have in BiGG, VMH, KEGG or MetaCyc, so a group may be only a fragment of its pathway.

1. mnxr146685c3, EC 1.1.1.-
   UDP-alpha-D-galacturonate + 2 NADH + 3 H(+) ⇌ UDP-alpha-D-galactose + 2 NAD(+) + H2O  (cytoplasm)
   Genes: MA_RS02175
   KEGG R00501; MetaNetX MNXR146685

2. mnxr152791c3, EC 2.5.1.56, 4.1.3.19
   N-acetyl-D-mannosamine + phosphoenolpyruvate + H2O ⇌ N-acetylneuraminate + phosphate  (cytoplasm)
   Genes: MA_RS19625
   KEGG R01804; MetaNetX MNXR152791

3. mnxr152785c3, EC 2.7.7.43
   CTP + N-acetylneuraminate ⇌ CMP-N-acetyl-beta-neuraminate + diphosphate  (cytoplasm)
   Genes: MA_RS19620
   KEGG R01117; MetaNetX MNXR152785

Genes: MA_RS02175, MA_RS19620, MA_RS19625